A KEGG organism pathway
Organism: Nitrosopumilus maritimus (Prokaryotes > Archaea > Nitrososphaerota > Nitrosopumilus)
Projected from a reference pathway through KEGG orthologs, so not all of it need apply to this organism.

## Reaction sequence 1
1. UMP <=> UDP. ATP + UMP <=> ADP + UDP (R00158, EC 2.7.4.22). Catalysed by uridylate kinase: Nmar_1705.
2. UDP <=> UTP. ATP + UDP <=> ADP + UTP (R00156, EC 2.7.4.6). Catalysed by nucleoside-diphosphate kinase: Nmar_0228.
3. UTP => CTP. ATP + UTP + Ammonia <=> ADP + Orthophosphate + CTP (R00571, EC 6.3.4.2). Catalysed by CTP synthase: Nmar_0919. Alternatively: ATP + UTP + L-Glutamine + H2O <=> ADP + Orthophosphate + CTP + L-Glutamate (R00573, EC 6.3.4.2). Catalysed by CTP synthase: Nmar_0919.
4. CTP <=> CDP. ATP + CDP <=> ADP + CTP (R00570, EC 2.7.4.6). Catalysed by nucleoside-diphosphate kinase: Nmar_0228.

## Reaction sequence 2
1. IMP => N6-(1,2-Dicarboxyethyl)-AMP. GTP + IMP + L-Aspartate <=> GDP + Orthophosphate + N6-(1,2-Dicarboxyethyl)-AMP (R01135, EC 6.3.4.4). Catalysed by adenylosuccinate synthase: Nmar_1420.
2. N6-(1,2-Dicarboxyethyl)-AMP => AMP. N6-(1,2-Dicarboxyethyl)-AMP <=> Fumarate + AMP (R01083, EC 4.3.2.2). Catalysed by adenylosuccinate lyase: Nmar_1455.
3. AMP <=> ADP. ATP + AMP <=> 2 ADP (R00127, EC 2.7.4.3). Catalysed by adenylate kinase: Nmar_0403; adenylate kinase: Nmar_1535.
4. ADP <=> ATP. ATP + NDP <=> ADP + Nucleoside triphosphate (R00331, EC 2.7.4.6). Catalysed by nucleoside-diphosphate kinase: Nmar_0228.

## Reaction sequence 3
1. ADP => dADP. dADP + Thioredoxin disulfide + H2O <=> Thioredoxin + ADP (R02017, EC 1.17.4.1). Catalysed by ribonucleoside-diphosphate reductase alpha chain: Nmar_1627.
2. dADP <=> dATP. ATP + dADP <=> ADP + dATP (R01137, EC 2.7.4.6). Catalysed by nucleoside-diphosphate kinase: Nmar_0228.
3. New starting compound: GDP => dGDP. dGDP + Thioredoxin disulfide + H2O <=> GDP + Thioredoxin (R02019, EC 1.17.4.1). Catalysed by ribonucleoside-diphosphate reductase alpha chain: Nmar_1627.
4. dGDP <=> dGTP. ATP + dGDP <=> ADP + dGTP (R01857, EC 2.7.4.6). Catalysed by nucleoside-diphosphate kinase: Nmar_0228.
5. New starting compound: CDP => dCDP. dCDP + Thioredoxin disulfide + H2O <=> Thioredoxin + CDP (R02024, EC 1.17.4.1). Catalysed by ribonucleoside-diphosphate reductase alpha chain: Nmar_1627.
6. dCDP <=> dCTP. ATP + dCDP <=> ADP + dCTP (R02326, EC 2.7.4.6). Catalysed by nucleoside-diphosphate kinase: Nmar_0228.
7. New starting compound: UDP <=> dUDP. dUDP + Thioredoxin disulfide + H2O <=> Thioredoxin + UDP (R02018, EC 1.17.4.1). Catalysed by ribonucleoside-diphosphate reductase alpha chain: Nmar_1627.
8. dUDP <=> dUTP. ATP + dUDP <=> ADP + dUTP (R02331, EC 2.7.4.6). Catalysed by nucleoside-diphosphate kinase: Nmar_0228.

## Reaction sequence 4 (genes listed for only part of it)
1. IMP => Xanthosine 5'-phosphate. IMP + NAD+ + H2O <=> Xanthosine 5'-phosphate + NADH + H+ (R01130, EC 1.1.1.205). Catalysed by IMP dehydrogenase: Nmar_1569.
2. Xanthosine 5'-phosphate => GMP. ATP + Xanthosine 5'-phosphate + Ammonia <=> AMP + Diphosphate + GMP (R01230, EC 6.3.5.2). Catalysed by GMP synthase (glutamine-hydrolysing): Nmar_0068, Nmar_1573. Alternatively: ATP + Xanthosine 5'-phosphate + L-Glutamine + H2O <=> AMP + Diphosphate + GMP + L-Glutamate (R01231, EC 6.3.5.2). Catalysed by GMP synthase (glutamine-hydrolysing): Nmar_0068, Nmar_1573.
3. GMP <=> GDP. Reaction R00332. No gene is listed for this step.
4. GDP <=> GTP. ATP + GDP <=> ADP + GTP (R00330, EC 2.7.4.6). Catalysed by nucleoside-diphosphate kinase: Nmar_0228.

## Further reactions
dTMP => dTDP. ATP + dTMP <=> ADP + dTDP (R02094, EC 2.7.4.9). Catalysed by dTMP kinase: Nmar_1707.
dTDP <=> dTTP. ATP + dTDP <=> ADP + dTTP (R02093, EC 2.7.4.6). Catalysed by nucleoside-diphosphate kinase: Nmar_0228.
Adenine <=> AMP. AMP + Diphosphate <=> Adenine + 5-Phospho-alpha-D-ribose 1-diphosphate (R00190, EC 2.4.2.7). Catalysed by adenine phosphoribosyltransferase: Nmar_1400.
Adenine => Hypoxanthine. Adenine + H2O <=> Hypoxanthine + Ammonia (R01244, EC 3.5.4.2). Catalysed by adenine deaminase: Nmar_1578.
CMP <=> CDP. ATP + CMP <=> ADP + CDP (R00512, EC 2.7.4.25). Catalysed by CMP/dCMP kinase: Nmar_0405.
Cytidine => Uridine. Cytidine + H2O <=> Uridine + Ammonia (R01878, EC 3.5.4.5). Catalysed by cytidine deaminase: Nmar_1471.
dCMP => dUMP. dCMP + H2O <=> dUMP + Ammonia (R01663, EC 3.5.4.12). Catalysed by dCMP deaminase: Nmar_0947.
dUMP => dUDP. ATP + dUMP <=> ADP + dUDP (R02098, EC 2.7.4.9). Catalysed by dTMP kinase: Nmar_1707.
dCMP <=> dCDP. ATP + dCMP <=> ADP + dCDP (R01665, EC 2.7.4.25). Catalysed by CMP/dCMP kinase: Nmar_0405.
Deoxycytidine => Deoxyuridine. Deoxycytidine + H2O <=> Deoxyuridine + Ammonia (R02485, EC 3.5.4.5). Catalysed by cytidine deaminase: Nmar_1471.
ATP => dATP. ATP + Formate <=> dATP + CO2 + H2O (R11634, EC 1.1.98.6). Catalysed by ribonucleoside-triphosphate reductase (formate): Nmar_1628.
GTP => dGTP. GTP + Formate <=> dGTP + CO2 + H2O (R11633, EC 1.1.98.6). Catalysed by ribonucleoside-triphosphate reductase (formate): Nmar_1628.
UTP => dUTP. UTP + Formate <=> dUTP + CO2 + H2O (R11635, EC 1.1.98.6). Catalysed by ribonucleoside-triphosphate reductase (formate): Nmar_1628.
CTP => dCTP. CTP + Formate <=> dCTP + CO2 + H2O (R11636, EC 1.1.98.6). Catalysed by ribonucleoside-triphosphate reductase (formate): Nmar_1628.
XTP => Xanthosine 5'-phosphate. XTP + H2O <=> Xanthosine 5'-phosphate + Diphosphate (R02720, EC 3.6.1.66). Catalysed by XTP/dITP diphosphohydrolase: Nmar_1530.
dIDP <=> dITP. ATP + dIDP <=> ADP + dITP (R03530, EC 2.7.4.6). Catalysed by nucleoside-diphosphate kinase: Nmar_0228.
dITP => 2'-Deoxyinosine 5'-phosphate. dITP + H2O <=> 2'-Deoxyinosine 5'-phosphate + Diphosphate (R03531, EC 3.6.1.66). Catalysed by XTP/dITP diphosphohydrolase: Nmar_1530.
IDP <=> ITP. ATP + IDP <=> ADP + ITP (R00722, EC 2.7.4.6). Catalysed by nucleoside-diphosphate kinase: Nmar_0228.
dAMP <=> dADP. ATP + dAMP <=> ADP + dADP (R01547, EC 2.7.4.3). Catalysed by adenylate kinase: Nmar_0403; adenylate kinase: Nmar_1535.

Name of this pathway: Nucleotide metabolism - Nitrosopumilus maritimus
KEGG pathway nmr01232
Class: Pathway map

## Modules complete in this genome
Adenine ribonucleotide biosynthesis, IMP => ADP,ATP (M00049)
Pyrimidine ribonucleotide biosynthesis, UMP => UDP/UTP,CDP/CTP (M00052)
